One subsystem of Path2Models BMID000000141414, a genome-scale metabolic model of Legionella pneumophila serogroup 1 (strain 2300/99 Alcoy): 13 reactions and 12 genes.
The model assigns no subsystems; reactions are grouped by the KEGG pathway of their KEGG reaction, so a group may be only a fragment of its pathway. Arrows are two-way because the pipeline did not curate directions.

- glycerone phosphate <=> D-glyceraldehyde 3-phosphate in the intracellular. D-glyceraldehyde-3-phosphate aldose-ketose-isomerase (EC 5.3.1.1), encoded by lpa_04062 or MetaCyc_GHRR_2989_MONOMER.
- H2O + 1D-myo-inositol 3-phosphate(2-) <=> myo-inositol + phosphate in the intracellular. 1D-myo-Inositol 3-phosphate phosphohydrolase (EC 3.1.3.25), encoded by lpa_02534.
- H(+) + NADH(2-) + 2,4,6/3,5-pentahydroxycyclohexanone <=> myo-inositol + NAD(+) in the intracellular. myo-Inositol:NAD+ 2-oxidoreductase (EC 1.1.1.18), encoded by lpa_02388.
- H2O + 1D-myo-inositol 4-phosphate(2-) <=> myo-inositol + phosphate in the intracellular. 1D-myo-Inositol 4-phosphate phosphohydrolase (EC 3.1.3.25), encoded by lpa_02534.
- H2O + 1D-myo-inositol 1-phosphate(2-) <=> myo-inositol + phosphate in the intracellular. 1D-myo-Inositol 1-phosphate phosphohydrolase (EC 3.1.3.25), encoded by lpa_02534 or MetaCyc_GHRR_1868_MONOMER.
- CoA + 3-oxopropanoate + NAD(+) <=> NADH(2-) + CO(2) + acetyl-CoA(4-) in the intracellular. 3-Oxopropanoate:NAD+ oxidoreductase (decarboxylating, CoA-acetylating) (EC 1.2.1.-, 1.2.1.18, 1.2.1.27), encoded by lpa_00191 or MetaCyc_GHRR_142_MONOMER.
- CO(2) + acetyl-CoA(4-) + NADPH <=> CoA + 3-oxopropanoate + NADP(+) in the intracellular. 3-Oxopropanoate:NADP+ oxidoreductase (decarboxylating, CoA-acetylating) (EC 1.2.1.-, 1.2.1.18), encoded by lpa_00191.
- 3-oxopropanoate + glycerone phosphate <=> 6-phosphonato-5-dehydro-2-deoxy-D-gluconate(3-) in the intracellular. 2-Deoxy-5-keto-D-gluconic acid 6-phosphate Dihydroxyacetone phosphate-lyase (EC 4.1.2.13, 4.1.2.29), no gene assigned.
- H(+) + 6-phosphonato-5-dehydro-2-deoxy-D-gluconate(3-) + ADP <=> 5-dehydro-2-deoxy-D-gluconate + ATP in the intracellular. ATP:5-dehydro-2-deoxy-D-gluconate 6-phosphotransferase (EC 2.7.1.92), encoded by lpa_02387 or MetaCyc_GHRR_1760_MONOMER.
- H(+) + NADH(2-) + 2D-2,3,5/4,6-pentahydroxycyclohexanone <=> 1D-chiro-inositol + NAD(+) in the intracellular. D-chiro-inositol:NAD+ oxidoreductase (EC 1.1.1.18, 1.1.1.n6), encoded by lpa_02388.
- H(+) + 3D-3,5/4-trihydroxycyclohexane-1,2-dione + H2O <=> 2,4,6/3,5-pentahydroxycyclohexanone in the intracellular. 2,4,6/3,5-Pentahydroxycyclohexanone hydro-lyase (EC 4.2.1.44), encoded by lpa_02384.
- H(+) + 3D-3,5/4-trihydroxycyclohexane-1,2-dione + H2O <=> H(+) + 5-deoxy-D-glucuronate in the intracellular. 3D-(3,5/4)-Trihydroxycyclohexane-1,2-dione acylhydrolase (decyclizing) (EC 3.7.1.-, 3.7.1.n2), encoded by lpa_02385.
- H2O + 1-phosphatidyl-1D-myo-inositol 3,4-bisphosphate <=> H(+) + 1D-myo-inositol 1,4,5-trisphosphate + 1,2-diacyl-sn-glycerol in the intracellular. 1-Phosphatidyl-1D-myo-inositol-4,5-bisphosphate inositoltrisphosphohydrolase (EC 3.1.4.11), encoded by MetaCyc_GHRR_1561_MONOMER.

Genes: lpa_04062, MetaCyc_GHRR_2989_MONOMER, lpa_00191, MetaCyc_GHRR_142_MONOMER, lpa_02534, lpa_02388, MetaCyc_GHRR_1868_MONOMER, lpa_02384, lpa_02385, lpa_02387, MetaCyc_GHRR_1760_MONOMER, MetaCyc_GHRR_1561_MONOMER

Subsystem: Inositol phosphate metabolism